A KEGG organism pathway
Organism: Burkholderia thailandensis 2003015869 (Prokaryotes > Bacteria > Betaproteobacteria > Burkholderia)
Derived from the reference map by orthology, which does not show that the pathway is active here.

[Genes]
DR62_3290: peptidylprolyl isomerase [K03767; EC 5.2.1.8]

This pathway is Viral life cycle - HIV-1 - Burkholderia thailandensis 2003015869.
KEGG pathway btha03250
Class: Genetic Information Processing > Information processing in viruses
